Path2Models BMID000000141527: genome-scale metabolic model of Clostridiales genomosp. BVAB3 (strain UPII9-5)
Generated automatically from KEGG and MetaCyc with the SuBliMinaL Toolbox for the Path2Models project (PMID 24180668). The file also holds 531 placeholder transport steps without genes, one for each metabolite, which are not listed.

The model has 440 reactions, 1005 metabolites and 243 genes. Metabolites by compartment: intracellular 487, extracellular 485, biomass 33.
The model assigns no subsystems; reactions are grouped by the KEGG pathway of their KEGG reaction, so a group may be only a fragment of its pathway. Arrows are two-way because the pipeline did not curate directions.

Subsystems (reactions, genes):
- Purine metabolism: 63, 42
- Pyrimidine metabolism: 59, 38
- Glycolysis / Gluconeogenesis: 28, 17
- Amino sugar and nucleotide sugar metabolism: 23, 15
- Aminoacyl-tRNA biosynthesis: 22, 22
- Pyruvate metabolism: 15, 10
- Arginine and proline metabolism: 15, 10
- Peptidoglycan biosynthesis: 15, 12
- Terpenoid backbone biosynthesis: 15, 10
- Pentose phosphate pathway: 14, 11
- Starch and sucrose metabolism: 14, 12
- One carbon pool by folate: 14, 5
- Carbon fixation in photosynthetic organisms: 13, 13
- Cysteine and methionine metabolism: 13, 12
- Glycerophospholipid metabolism: 13, 11
- Alanine, aspartate and glutamate metabolism: 11, 8
- Thiamine metabolism: 11, 10
- Nicotinate and nicotinamide metabolism: 11, 6
- Methane metabolism: 10, 12
- Fructose and mannose metabolism: 10, 7
- Glycine, serine and threonine metabolism: 10, 10
- Carbon fixation pathways in prokaryotes: 10, 10
- Inositol phosphate metabolism: 9, 7
- Fatty acid biosynthesis: 9, 3
- Folate biosynthesis: 9, 2
- Nitrogen metabolism: 8, 3
- Vitamin B6 metabolism: 8, 3
- Pantothenate and CoA biosynthesis: 8, 5
- Galactose metabolism: 7, 4
- Cyanoamino acid metabolism: 7, 4
- Lysine biosynthesis: 6, 7
- Glutathione metabolism: 6, 4
- Selenocompound metabolism: 6, 7
- Reactions with no subsystem: 6, 5
- Butanoate metabolism: 5, 4
- Propanoate metabolism: 5, 5
- Porphyrin and chlorophyll metabolism: 5, 4
- Streptomycin biosynthesis: 4, 5
- Glycerolipid metabolism: 4, 5
- Pentose and glucuronate interconversions: 3, 3
- Biosynthesis of unsaturated fatty acids: 3, 3
- Fatty acid degradation: 3, 3
- Valine, leucine and isoleucine biosynthesis: 3, 1
- Lysine degradation: 3, 2
- Taurine and hypotaurine metabolism: 3, 3
- D-Glutamine and D-glutamate metabolism: 3, 2
- Chloroalkane and chloroalkene degradation: 3, 2
- Riboflavin metabolism: 3, 1
- Benzoate degradation: 2, 2
- D-Alanine metabolism: 2, 2
- Arachidonic acid metabolism: 2, 1
- Naphthalene degradation: 2, 1
- Biotin metabolism: 2, 2
- Citrate cycle (TCA cycle): 2, 3
- C5-Branched dibasic acid metabolism: 1, 1
- beta-Alanine metabolism: 1, 1
- Phenylalanine metabolism: 1, 1
- Dioxin degradation: 1, 1
- Xylene degradation: 1, 1
- Butirosin and neomycin biosynthesis: 1, 1
- Polyketide sugar unit biosynthesis: 1, 1
- Tyrosine metabolism: 1, 1
- Tryptophan metabolism: 1, 1
- Fatty acid elongation: 1, 1
- Zeatin biosynthesis: 1, 1
- Glyoxylate and dicarboxylate metabolism: 1, 1
- Phenylpropanoid biosynthesis: 1, 2
- Biosynthesis of ansamycins: 1, 2

Biomass reaction BIOMASS_REACTION: glycine + L-tyrosine zwitterion + L-aspartate(1-) + L-lysinium(1+) + L-threonine zwitterion + L-isoleucine zwitterion + L-leucine zwitterion + L-valine zwitterion + L-argininium(1+) + L-asparagine zwitterion + glutamate(1-) + L-glutamine zwitterion + L-proline + L-histidine zwitterion + L-alanine zwitterion + L-serine + L-cysteine zwitterion + L-methionine zwitterion + L-phenylalanine + L-tryptophan zwitterion + AMP + GMP(3-) + CMP + UMP(2-) + dAMP + dGMP(2-) + dCMP(2-) + dTMP + glycogen + ATP => ADP + phosphate + biomass